Pathway: Metabolic pathways - Mycobacterium tuberculosis variant microti (part 6 of 8)
KEGG pathway mmic01100
Organism: Mycobacterium tuberculosis variant microti (Prokaryotes > Bacteria > Actinomycetota > Mycobacterium)
Projected from a reference pathway through KEGG orthologs, so not all of it need apply to this organism.

[Further reactions]
Ubiquinone + NADH + H+ => Ubiquinol + NAD+. Ubiquinone + NADH + H+ + 4 H+ <=> Ubiquinol + NAD+ + 4 H+ (R11945, EC 7.1.1.2). Catalysed by NADH-quinone oxidoreductase subunit A: RN08_3466; NADH-quinone oxidoreductase subunit B: RN08_3467; NADH-quinone oxidoreductase subunit C: RN08_3468; NADH-quinone oxidoreductase subunit D: RN08_3469; NADH-quinone oxidoreductase subunit E: RN08_3470; NADH-quinone oxidoreductase subunit F: RN08_3471; NADH-quinone oxidoreductase subunit G: RN08_3472, RN08_3473; NADH-quinone oxidoreductase subunit H: RN08_3474; NADH-quinone oxidoreductase subunit I: RN08_3475; NADH-quinone oxidoreductase subunit J: RN08_3476; NADH-quinone oxidoreductase subunit K: RN08_3477; NADH-quinone oxidoreductase subunit L: RN08_3478; NADH-quinone oxidoreductase subunit M: RN08_3479; NADH-quinone oxidoreductase subunit N: RN08_3480.
D-Ribose 5-phosphate <=> 5-Phospho-alpha-D-ribose 1-diphosphate. ATP + D-Ribose 5-phosphate <=> AMP + 5-Phospho-alpha-D-ribose 1-diphosphate (R01049, EC 2.7.6.1). Catalysed by ribose-phosphate pyrophosphokinase: RN08_1136.
D-Ribose 5-phosphate + D-Glyceraldehyde 3-phosphate + L-Glutamine <=> Pyridoxal phosphate. D-Ribose 5-phosphate + D-Glyceraldehyde 3-phosphate + L-Glutamine <=> Pyridoxal phosphate + L-Glutamate + 3 H2O + Orthophosphate (R10089, EC 4.3.3.6). Catalysed by pyridoxal 5'-phosphate synthase pdxS subunit: RN08_2887; pyridoxal 5'-phosphate synthase pdxT subunit: RN08_2885.
2-Oxoadipate <=> Glutaryl-CoA. 2-Oxoadipate + CoA + NAD+ <=> Glutaryl-CoA + CO2 + NADH + H+ (R01933, EC 1.2.1.-). Catalysed by dihydrolipoyl dehydrogenase: RN08_0515.
Malonyl-[acyl-carrier protein] + Hexadecanoyl-[acp] <=> 3-Oxostearoyl-[acp]. Hexadecanoyl-[acp] + Malonyl-[acyl-carrier protein] <=> 3-Oxostearoyl-[acp] + Acyl-carrier protein + CO2 (R07762, EC 2.3.1.-). Catalysed by fatty acid synthase, bacteria type: RN08_2799.
3-Oxostearoyl-[acp] <=> (3R)-3-Hydroxyoctadecanoyl-[acyl-carrier protein]. 3-Oxostearoyl-[acp] + NADPH + H+ <=> (3R)-3-Hydroxyoctadecanoyl-[acyl-carrier protein] + NADP+ (R07763, EC 1.1.1.100, 2.3.1.-). Catalysed by 3-oxoacyl-[acyl-carrier protein] reductase: RN08_0274, RN08_1511, RN08_3935; fatty acid synthase, bacteria type: RN08_2799.
(3R)-3-Hydroxyoctadecanoyl-[acyl-carrier protein] <=> (2E)-Octadecenoyl-[acp]. (3R)-3-Hydroxyoctadecanoyl-[acyl-carrier protein] <=> (2E)-Octadecenoyl-[acp] + H2O (R07764, EC 2.3.1.-). Catalysed by fatty acid synthase, bacteria type: RN08_2799.
(2E)-Octadecenoyl-[acp] <=> Octadecanoyl-[acyl-carrier protein]. (2E)-Octadecenoyl-[acp] + NADH + H+ <=> Octadecanoyl-[acyl-carrier protein] + NAD+ (R07765, EC 2.3.1.-). Catalysed by fatty acid synthase, bacteria type: RN08_2799.
Retinol <=> Retinal. Retinol + NAD+ <=> Retinal + NADH + H+ (R02124, EC 1.1.1.1). Catalysed by alcohol dehydrogenase: RN08_1717; S-(hydroxymethyl)glutathione dehydrogenase / alcohol dehydrogenase: RN08_0850; alcohol dehydrogenase, propanol-preferring: RN08_2067.
CoA <=> Acyl-carrier protein. CoA + Apo-[acyl-carrier protein] <=> Adenosine 3',5'-bisphosphate + Acyl-carrier protein (R01625, EC 2.7.8.7). Catalysed by holo-[acyl-carrier protein] synthase: RN08_2797; enterobactin synthetase component D / holo-[acyl-carrier protein] synthase: RN08_3081.
Acyl-carrier protein <=> Pantetheine 4'-phosphate. Acyl-carrier protein + H2O <=> Pantetheine 4'-phosphate + Apo-[acyl-carrier protein] (R01623, EC 3.1.4.14). Catalysed by [acyl-carrier-protein] phosphodiesterase: RN08_3082.
Pantetheine 4'-phosphate <=> Dephospho-CoA. Dephospho-CoA + H2O <=> Pantetheine 4'-phosphate + AMP (R03036, EC 3.6.1.9). Catalysed by nucleoside triphosphate diphosphatase: RN08_1141.
Hexadecanoyl-[acp] <=> Hexadecenoyl-[acyl-carrier protein]. Hexadecanoyl-[acp] + 2 Reduced ferredoxin + Oxygen + 2 H+ <=> Hexadecenoyl-[acyl-carrier protein] + 2 Oxidized ferredoxin + 2 H2O (R08161, EC 1.14.19.2). Catalysed by acyl-[acyl-carrier protein] desaturase: RN08_0920; acyl-[acyl-carrier protein] desaturase: RN08_1229.
Hexadecanoyl-[acp] <=> Palmitoyl-CoA. Hexadecanoyl-[acp] + CoA <=> Palmitoyl-CoA + Acyl-carrier protein (R10700, EC 2.3.1.-). Catalysed by fatty acid synthase, bacteria type: RN08_2799.
Acetoacetyl-CoA <=> Acetoacetate. Succinyl-CoA + Acetoacetate <=> Succinate + Acetoacetyl-CoA (R00410, EC 2.8.3.5). Catalysed by 3-oxoacid CoA-transferase subunit A: RN08_2775; 3-oxoacid CoA-transferase subunit B: RN08_2774.
Acetoacetyl-CoA <=> (S)-3-Hydroxybutanoyl-CoA. (S)-3-Hydroxybutanoyl-CoA + NADP+ <=> Acetoacetyl-CoA + NADPH + H+ (R01976, EC 1.1.1.157). Catalysed by 3-hydroxybutyryl-CoA dehydrogenase: RN08_0521, RN08_1905.
(S)-3-Hydroxybutanoyl-CoA <=> (R)-3-Hydroxybutanoyl-CoA (R03276, EC 5.1.2.3). Catalysed by 3-hydroxyacyl-CoA dehydrogenase / enoyl-CoA hydratase / 3-hydroxybutyryl-CoA epimerase: RN08_0956.
3-Oxopropanoate <=> beta-Alanine. beta-Alanine + 2-Oxoglutarate <=> 3-Oxopropanoate + L-Glutamate (R00908, EC 2.6.1.19). Catalysed by 4-aminobutyrate aminotransferase / (S)-3-amino-2-methylpropionate transaminase / 5-aminovalerate transaminase: RN08_2870.
Propanoyl-CoA <=> Propanoyl phosphate. Propanoyl-CoA + Orthophosphate <=> Propanoyl phosphate + CoA (R00921, EC 2.3.1.8). Catalysed by phosphate acetyltransferase: RN08_0459.
Propanoyl-CoA <=> 2-Methylacetoacetyl-CoA. Propanoyl-CoA + Acetyl-CoA <=> CoA + 2-Methylacetoacetyl-CoA (R00927, EC 2.3.1.16). Catalysed by acetyl-CoA acyltransferase: RN08_3922, RN08_3932, RN08_3077.
Propanoyl-CoA <=> Enzyme N6-(S-propyldihydrolipoyl)lysine. Propanoyl-CoA + Enzyme N6-(dihydrolipoyl)lysine <=> CoA + Enzyme N6-(S-propyldihydrolipoyl)lysine (R10998, EC 2.3.1.168). Catalysed by 2-oxoisovalerate dehydrogenase E2 component (dihydrolipoyl transacylase): RN08_2766.
2,5-Dichloro-4-oxohex-2-enedioate <=> 2,5-Dichloro-carboxymethylenebut-2-en-4-olide. 2,5-Dichloro-carboxymethylenebut-2-en-4-olide + H2O <=> 2,5-Dichloro-4-oxohex-2-enedioate (R06835, EC 3.1.1.45). Catalysed by carboxymethylenebutenolidase: RN08_2277.
L-Glutamate <=> L-Glutamine. L-Glutamine + H2O <=> L-Glutamate + Ammonia (R00256, EC 3.5.1.2, 6.3.5.5). Catalysed by carbamoyl-phosphate synthase large subunit: RN08_1548; carbamoyl-phosphate synthase small subunit: RN08_1547; phosphoribosylformylglycinamidine synthase subunit PurQ / glutaminase: RN08_0881.
L-Glutamate <=> D-Glutamate (R00260, EC 5.1.1.3). Catalysed by glutamate racemase: RN08_1497.
2-Oxoglutarate <=> L-Glutamate. 2 L-Glutamate + NADP+ <=> L-Glutamine + 2-Oxoglutarate + NADPH + H+ (R00114, EC 1.4.1.13). Catalysed by glutamate synthase (NADPH) large chain: RN08_4263; glutamate synthase (NADPH) small chain: RN08_4262.
L-Glutamate <=> (S)-1-Pyrroline-5-carboxylate. (S)-1-Pyrroline-5-carboxylate + NAD+ + 2 H2O <=> L-Glutamate + NADH + H+ (R00707, EC 1.2.1.88). Catalysed by 1-pyrroline-5-carboxylate dehydrogenase: RN08_1331.
2-Oxoglutarate <=> L-Glutamate. L-Glutamate + NAD+ + H2O <=> 2-Oxoglutarate + Ammonia + NADH + H+ (R00243, EC 1.4.1.2). Catalysed by glutamate dehydrogenase: RN08_2744.
Glycine + 2-Oxoglutarate <=> Glyoxylate + L-Glutamate. Glycine + H2O + Oxygen <=> Glyoxylate + Ammonia + Hydrogen peroxide (R00366, EC 1.4.3.3). Catalysed by D-amino-acid oxidase: RN08_2116.
L-erythro-4-Hydroxyglutamate <=> L-1-Pyrroline-3-hydroxy-5-carboxylate. L-1-Pyrroline-3-hydroxy-5-carboxylate + NAD+ + 2 H2O <=> L-erythro-4-Hydroxyglutamate + NADH + H+ (R04444, EC 1.2.1.88). Catalysed by 1-pyrroline-5-carboxylate dehydrogenase: RN08_1331.
L-erythro-4-Hydroxyglutamate <=> L-1-Pyrroline-3-hydroxy-5-carboxylate. L-1-Pyrroline-3-hydroxy-5-carboxylate + NADP+ + 2 H2O <=> L-erythro-4-Hydroxyglutamate + NADPH + H+ (R04445, EC 1.2.1.88). Catalysed by 1-pyrroline-5-carboxylate dehydrogenase: RN08_1331.
L-erythro-4-Hydroxyglutamate <=> L-4-Hydroxyglutamate semialdehyde. L-erythro-4-Hydroxyglutamate + NADH + H+ <=> L-4-Hydroxyglutamate semialdehyde + NAD+ + H2O (R05051, EC 1.2.1.88). Catalysed by 1-pyrroline-5-carboxylate dehydrogenase: RN08_1331.
Glyoxylate <=> Glycolate. Glycolate + Acceptor <=> Glyoxylate + Reduced acceptor (R00476, EC 1.1.99.14). Catalysed by glycolate dehydrogenase FAD-linked subunit: RN08_1406, RN08_2526.
Pyruvate <=> (S)-Lactate. (S)-Lactate + 2 Ferricytochrome c <=> Pyruvate + 2 Ferrocytochrome c + 2 H+ (R00196, EC 1.1.2.3). Catalysed by L-lactate dehydrogenase (cytochrome): RN08_2077.
Acetate <=> Acetyl adenylate. ATP + Acetate <=> Diphosphate + Acetyl adenylate (R00316, EC 6.2.1.1). Catalysed by acetyl-CoA synthetase: RN08_4043.
Acetyl adenylate <=> Acetyl-CoA. Acetyl adenylate + CoA <=> AMP + Acetyl-CoA (R00236, EC 6.2.1.1). Catalysed by acetyl-CoA synthetase: RN08_4043.
Acetaldehyde <=> Acetate. Acetaldehyde + NAD+ + H2O <=> Acetate + NADH + H+ (R00710, EC 1.2.1.3). Catalysed by aldehyde dehydrogenase (NAD+): RN08_0168, RN08_0253, RN08_0857.
Acetaldehyde <=> Acetate. Acetaldehyde + NADP+ + H2O <=> Acetate + NADPH + H+ (R00711, EC 1.2.1.-). Catalysed by aldehyde dehydrogenase: RN08_0511.
Acetyl phosphate <=> Acetate. Acetyl phosphate + H2O <=> Acetate + Orthophosphate (R00317, EC 3.6.1.7). Catalysed by acylphosphatase: RN08_3220.
Pyruvate <=> L-Cysteine. L-Cysteine + H2O <=> Hydrogen sulfide + Pyruvate + Ammonia (R00782, EC 4.4.1.13, 4.4.1.28). Catalysed by cysteine-S-conjugate beta-lyase: RN08_0088, RN08_2538; L-cysteine desulfidase: RN08_4061.
L-Cystine <=> Thiocysteine. L-Cystine + H2O <=> Pyruvate + Ammonia + Thiocysteine (R02408, EC 4.4.1.13). Catalysed by cysteine-S-conjugate beta-lyase: RN08_0088, RN08_2538.
D-Alanine <=> D-Alanyl-D-alanine. ATP + 2 D-Alanine <=> ADP + Orthophosphate + D-Alanyl-D-alanine (R01150, EC 6.3.2.4). Catalysed by D-alanine-D-alanine ligase: RN08_3289.
Pyruvate <=> Mercaptopyruvate. Mercaptopyruvate + Thioredoxin <=> Hydrogen sulfide + Pyruvate + Thioredoxin disulfide (R03105, EC 2.8.1.2). Catalysed by thiosulfate/3-mercaptopyruvate sulfurtransferase: RN08_0911, RN08_2536, RN08_3433, RN08_3622.
L-Cysteine + [Enzyme]-cysteine <=> [Enzyme]-S-sulfanylcysteine. [Enzyme]-cysteine + L-Cysteine <=> [Enzyme]-S-sulfanylcysteine + L-Alanine (R07460, EC 2.8.1.7). Catalysed by cysteine desulfurase: RN08_3335.
3-Sulfino-L-alanine <=> Hypotaurine. 3-Sulfino-L-alanine <=> Hypotaurine + CO2 (R02466, EC 4.1.1.15). Catalysed by glutamate decarboxylase: RN08_3793.
Taurine <=> L-Cysteate. L-Cysteate <=> Taurine + CO2 (R01682, EC 4.1.1.15). Catalysed by glutamate decarboxylase: RN08_3793.
Phosphoenolpyruvate <=> Pyruvate. Nucleoside triphosphate + Pyruvate <=> NDP + Phosphoenolpyruvate (R02320, EC 2.7.1.40). Catalysed by pyruvate kinase: RN08_1790.
Phosphoenolpyruvate <=> Enolpyruvoyl-2-diphospho-5'-guanosine. Phosphoenolpyruvate + GTP <=> Enolpyruvoyl-2-diphospho-5'-guanosine + Diphosphate (R12646, EC 2.7.7.105). Catalysed by 2-phospho-L-lactate/phosphoenolpyruvate guanylyltransferase: RN08_3292.
Enolpyruvoyl-2-diphospho-5'-guanosine <=> Dehydro coenzyme F420-0. Enolpyruvoyl-2-diphospho-5'-guanosine + 7,8-Didemethyl-8-hydroxy-5-deazariboflavin <=> GMP + Dehydro coenzyme F420-0 (R12648, EC 2.7.8.28). Catalysed by LPPG:FO 2-phospho-L-lactate transferase: RN08_3596.
Dehydro coenzyme F420-0 <=> Coenzyme F420-0. Coenzyme F420-0 + FMN <=> Dehydro coenzyme F420-0 + Reduced FMN (R12720, EC 1.3.8.17). Catalysed by dehydro coenzyme F420 reductase / coenzyme F420-0:L-glutamate ligase / coenzyme F420-1:gamma-L-glutamate ligase: RN08_3597.
Oxaloacetate <=> L-Aspartate. L-Aspartate + H2O + Oxygen <=> Oxaloacetate + Ammonia + Hydrogen peroxide (R00357, EC 1.4.3.16). Catalysed by L-aspartate oxidase: RN08_1768.
2-Oxoglutarate <=> Succinyl-CoA. 2-Oxoglutarate + CoA + NAD+ <=> Succinyl-CoA + CO2 + NADH + H+ (R08549, EC 1.2.1.105). Catalysed by dihydrolipoyl dehydrogenase: RN08_0515; multifunctional 2-oxoglutarate metabolism enzyme: RN08_1396.
D-Glutamate <=> D-Glutamine. D-Glutamine + H2O <=> D-Glutamate + Ammonia (R01579, EC 3.5.1.2). Catalysed by phosphoribosylformylglycinamidine synthase subunit PurQ / glutaminase: RN08_0881.
Lanosterol <=> 4,4-Dimethyl-5alpha-cholesta-8,14,24-trien-3beta-ol. Lanosterol + 6 Reduced ferredoxin + 6 H+ + 3 Oxygen <=> 4,4-Dimethyl-5alpha-cholesta-8,14,24-trien-3beta-ol + Formate + 6 Oxidized ferredoxin + 4 H2O (R12323, EC 1.14.15.36). Catalysed by sterol 14alpha-demethylase: RN08_0853.
2-Methylpropanoyl-CoA <=> 2-Methylprop-2-enoyl-CoA. 2-Methylpropanoyl-CoA + Acceptor <=> 2-Methylprop-2-enoyl-CoA + Reduced acceptor (R02661, EC 1.3.8.5, 1.3.8.7). Catalysed by acyl-CoA dehydrogenase: RN08_0151, RN08_0176, RN08_0262, RN08_1085, RN08_3461; short-chain 2-methylacyl-CoA dehydrogenase: RN08_2771.
2-Methylprop-2-enoyl-CoA <=> (S)-3-Hydroxyisobutyryl-CoA. 2-Methylprop-2-enoyl-CoA + H2O <=> (S)-3-Hydroxyisobutyryl-CoA (R04224, EC 4.2.1.17). Catalysed by enoyl-CoA hydratase: RN08_1202, RN08_1647, RN08_2751, RN08_3350; 3-hydroxyacyl-CoA dehydrogenase / enoyl-CoA hydratase / 3-hydroxybutyryl-CoA epimerase: RN08_0956.
(S)-3-Hydroxyisobutyrate <=> (S)-Methylmalonate semialdehyde. (S)-3-Hydroxyisobutyrate + NAD+ <=> (S)-Methylmalonate semialdehyde + NADH + H+ (R05066, EC 1.1.1.31). Catalysed by 3-hydroxyisobutyrate dehydrogenase: RN08_0838.
(S)-Methylmalonate semialdehyde <=> Propanoyl-CoA. (S)-Methylmalonate semialdehyde + CoA + NAD+ <=> Propanoyl-CoA + CO2 + NADH + H+ (R00935, EC 1.2.1.27). Catalysed by malonate-semialdehyde dehydrogenase (acetylating) / methylmalonate-semialdehyde dehydrogenase: RN08_0840.
(S)-Methylmalonate semialdehyde <=> Methylmalonate. (S)-Methylmalonate semialdehyde + NAD+ + H2O <=> Methylmalonate + NADH + H+ (R03869, EC 1.2.1.3). Catalysed by aldehyde dehydrogenase (NAD+): RN08_0168, RN08_0253, RN08_0857.
(S)-Methylmalonate semialdehyde <=> L-3-Aminoisobutanoate. L-3-Aminoisobutanoate + 2-Oxoglutarate <=> (S)-Methylmalonate semialdehyde + L-Glutamate (R04188, EC 2.6.1.22). Catalysed by 4-aminobutyrate aminotransferase / (S)-3-amino-2-methylpropionate transaminase / 5-aminovalerate transaminase: RN08_2870.
2-Methylpropanoyl-CoA <=> [Dihydrolipoyllysine-residue (2-methylpropanoyl)transferase] S-(2-methylpropanoyl)dihydrolipoyllysine. 2-Methylpropanoyl-CoA + Enzyme N6-(dihydrolipoyl)lysine <=> CoA + [Dihydrolipoyllysine-residue (2-methylpropanoyl)transferase] S-(2-methylpropanoyl)dihydrolipoyllysine (R02662, EC 2.3.1.168). Catalysed by 2-oxoisovalerate dehydrogenase E2 component (dihydrolipoyl transacylase): RN08_2766.
2-Phenylacetamide <=> Phenylacetic acid. 2-Phenylacetamide + H2O <=> Phenylacetic acid + Ammonia (R02540, EC 3.5.1.4). Catalysed by amidase: RN08_1412, RN08_2619, RN08_3182, RN08_3499, RN08_3723.
L-Phenylalanine <=> 2-Phenylacetamide. L-Phenylalanine + Oxygen <=> 2-Phenylacetamide + CO2 (R00698, EC 1.11.1.21). Catalysed by catalase-peroxidase: RN08_2120.
Mandelonitrile <=> Prunasin. Prunasin + H2O <=> Mandelonitrile + D-Glucose (R02558, EC 3.2.1.21). Catalysed by beta-glucosidase: RN08_0211.
Prunasin <=> Amygdalin. Prunasin + D-Glucose <=> Amygdalin + H2O (R02985, EC 3.2.1.21). Catalysed by beta-glucosidase: RN08_0211.
Quercetin <=> Isoquercitrin. Isoquercitrin + H2O <=> Quercetin + beta-D-Glucose (R13065, EC 3.2.1.21). Catalysed by beta-glucosidase: RN08_0211.
4-Coumaryl alcohol <=> p-Hydroxyphenyl lignin (R04007, EC 1.11.1.21). Catalysed by catalase-peroxidase: RN08_2120.
Coniferyl alcohol <=> Guaiacyl lignin (R02596, EC 1.11.1.21). Catalysed by catalase-peroxidase: RN08_2120.
Sinapyl alcohol <=> Syringyl lignin (R03919, EC 1.11.1.21). Catalysed by catalase-peroxidase: RN08_2120.
Itaconate <=> Itaconyl-CoA. ATP + Itaconate + CoA <=> ADP + Orthophosphate + Itaconyl-CoA (R02404, EC 6.2.1.5). Catalysed by succinyl-CoA synthetase alpha subunit: RN08_1058; succinyl-CoA synthetase beta subunit: RN08_1057.
D-Fructose 6-phosphate <=> D-Fructose 1,6-bisphosphate. Diphosphate + D-Fructose 6-phosphate <=> Orthophosphate + D-Fructose 1,6-bisphosphate (R00764, EC 2.7.1.90). Catalysed by ATP-dependent phosphofructokinase / diphosphate-dependent phosphofructokinase: RN08_3322.
GTP <=> GMP. GTP + H2O <=> GMP + Diphosphate (R00426, EC 3.6.1.9). Catalysed by nucleoside triphosphate diphosphatase: RN08_1141.
GTP <=> Guanosine 3'-diphosphate 5'-triphosphate. ATP + GTP <=> AMP + Guanosine 3'-diphosphate 5'-triphosphate (R00429, EC 2.7.6.5). Catalysed by GTP diphosphokinase / guanosine-3',5'-bis(diphosphate) 3'-diphosphatase: RN08_2863.
Guanosine 3'-diphosphate 5'-triphosphate <=> Guanosine 3',5'-bis(diphosphate). Guanosine 3'-diphosphate 5'-triphosphate + H2O <=> Guanosine 3',5'-bis(diphosphate) + Orthophosphate (R03409, EC 3.6.1.11, 3.6.1.40). Catalysed by exopolyphosphatase / guanosine-5'-triphosphate,3'-diphosphate pyrophosphatase: RN08_0552, RN08_1148.
Guanosine 3',5'-bis(diphosphate) <=> GDP. Guanosine 3',5'-bis(diphosphate) + H2O <=> GDP + Diphosphate (R00336, EC 3.1.7.2). Catalysed by GTP diphosphokinase / guanosine-3',5'-bis(diphosphate) 3'-diphosphatase: RN08_2863.
GDP <=> GTP. GTP + Pyruvate <=> GDP + Phosphoenolpyruvate (R00430, EC 2.7.1.40). Catalysed by pyruvate kinase: RN08_1790.
GTP <=> 3',5'-Cyclic GMP. GTP <=> 3',5'-Cyclic GMP + Diphosphate (R00434, EC 4.6.1.1). Catalysed by adenylate cyclase: RN08_1413, RN08_1798, RN08_4018.
Guanosine <=> Guanine. Guanosine + H2O <=> Guanine + D-Ribose (R01677, EC 3.2.2.1). Catalysed by purine nucleosidase: RN08_3743.
Guanine <=> GMP. GMP + Diphosphate <=> Guanine + 5-Phospho-alpha-D-ribose 1-diphosphate (R01229, EC 2.4.2.8). Catalysed by hypoxanthine phosphoribosyltransferase: RN08_3997.
Xanthosine <=> Xanthine. Xanthosine + H2O <=> Xanthine + D-Ribose (R02143, EC 3.2.2.1). Catalysed by purine nucleosidase: RN08_3743.
Xanthine <=> Xanthosine 5'-phosphate. Xanthosine 5'-phosphate + Diphosphate <=> Xanthine + 5-Phospho-alpha-D-ribose 1-diphosphate (R02142, EC 2.4.2.8). Catalysed by hypoxanthine phosphoribosyltransferase: RN08_3997.
Xanthosine <=> Xanthine. Xanthosine + Orthophosphate <=> Xanthine + alpha-D-Ribose 1-phosphate (R02297, EC 2.4.2.1). Catalysed by purine-nucleoside phosphorylase: RN08_3648.
1,7-Dimethylxanthine <=> 5-Acetylamino-6-formylamino-3-methyluracil (R07940, EC 2.3.1.5). Catalysed by arylamine N-acetyltransferase: RN08_3943.
dGTP <=> dGMP. dGTP + H2O <=> dGMP + Diphosphate (R01855, EC 3.6.1.-). Catalysed by XTP/dITP diphosphohydrolase: RN08_1500.
dGTP <=> Deoxyguanosine. dGTP + H2O <=> Deoxyguanosine + Triphosphate (R01856, EC 3.1.5.1). Catalysed by dGTPase: RN08_2599.
Deoxyguanosine <=> Guanine. Deoxyguanosine + Orthophosphate <=> Guanine + 2-Deoxy-D-ribose 1-phosphate (R01969, EC 2.4.2.1). Catalysed by purine-nucleoside phosphorylase: RN08_3648.
Dihydrofolate <=> Folate. Dihydrofolate + NAD+ <=> Folate + NADH + H+ (R02235, EC 1.5.1.3). Catalysed by dihydrofolate reductase: RN08_3048.
Folate <=> Tetrahydrofolate. Tetrahydrofolate + 2 NAD+ <=> Folate + 2 NADH + 2 H+ (R00937, EC 1.5.1.3). Catalysed by dihydrofolate reductase: RN08_3048.
Tetrahydrofolate <=> 10-Formyltetrahydrofolate. 10-Formyltetrahydrofolate + H2O <=> Formate + Tetrahydrofolate (R00944, EC 3.5.1.10). Catalysed by formyltetrahydrofolate deformylase: RN08_3267.
Folinic acid <=> 5,10-Methenyltetrahydrofolate. ATP + Folinic acid + H+ <=> ADP + Orthophosphate + 5,10-Methenyltetrahydrofolate (R02301, EC 6.3.3.2). Catalysed by 5-formyltetrahydrofolate cyclo-ligase: RN08_1108.
Tetrahydrofolate <=> 10-Formyltetrahydrofolate. L-Methionyl-tRNA + 10-Formyltetrahydrofolate <=> Tetrahydrofolate + N-Formylmethionyl-tRNA (R03940, EC 2.1.2.9). Catalysed by methionyl-tRNA formyltransferase: RN08_1572.
Tetrahydrofolate <=> 5,10-Methenyltetrahydrofolate. 5'-Phosphoribosylglycinamide + 5,10-Methenyltetrahydrofolate + H2O <=> 5'-Phosphoribosyl-N-formylglycinamide + Tetrahydrofolate (R04326, EC 2.1.2.2). Catalysed by phosphoribosylglycinamide formyltransferase 1: RN08_1062.
Folate <=> Tetrahydrofolate. Tetrahydrofolate + 2 NADP+ <=> Folate + 2 NADPH + 2 H+ (R00940, EC 1.5.1.3). Catalysed by dihydrofolate reductase: RN08_3048.
Dihydrofolate <=> Folate. Dihydrofolate + NADP+ <=> Folate + NADPH + H+ (R02236, EC 1.5.1.3). Catalysed by dihydrofolate reductase: RN08_3048.
L-Methionine <=> Methanethiol. O-Acetyl-L-homoserine + Methanethiol <=> L-Methionine + Acetate (R00651, EC 2.5.1.49). Catalysed by O-acetylhomoserine (thiol)-lyase: RN08_3689.
Thiosulfate <=> Sulfite. Thiosulfate + Cyanide ion <=> Sulfite + Thiocyanate (R01931, EC 2.8.1.1). Catalysed by thiosulfate/3-mercaptopyruvate sulfurtransferase: RN08_0911, RN08_2536, RN08_3433, RN08_3622.
Adenylyl sulfate <=> P1,P4-Bis(5'-adenosyl)tetraphosphate. Adenylyl sulfate + ATP <=> Sulfate + P1,P4-Bis(5'-adenosyl)tetraphosphate (R01618, EC 2.7.7.53). Catalysed by ATP adenylyltransferase: RN08_2894.
AMP <=> Adenosine. ATP + Adenosine <=> ADP + AMP (R00185, EC 2.7.1.20). Catalysed by adenosine kinase: RN08_2442.
Adenosine <=> Adenine. Adenosine + H2O <=> Adenine + D-Ribose (R01245, EC 3.2.2.1). Catalysed by purine nucleosidase: RN08_3743.
Adenosine <=> Adenine. Adenosine + Orthophosphate <=> Adenine + alpha-D-Ribose 1-phosphate (R01561, EC 2.4.2.1). Catalysed by purine-nucleoside phosphorylase: RN08_3648; purine-nucleoside/S-methyl-5'-thioadenosine phosphorylase / adenosine deaminase: RN08_2384.
AMP <=> Adenine. AMP + Diphosphate <=> Adenine + 5-Phospho-alpha-D-ribose 1-diphosphate (R00190, EC 2.4.2.7). Catalysed by adenine phosphoribosyltransferase: RN08_2864.
P1,P4-Bis(5'-adenosyl)tetraphosphate <=> ADP. ADP + ATP <=> Orthophosphate + P1,P4-Bis(5'-adenosyl)tetraphosphate (R00126, EC 2.7.7.53). Catalysed by ATP adenylyltransferase: RN08_2894.
ATP <=> AMP. ATP + H2O <=> AMP + Diphosphate (R00087, EC 3.6.1.9). Catalysed by nucleoside triphosphate diphosphatase: RN08_1141.
ATP <=> 3',5'-Cyclic AMP. ATP <=> 3',5'-Cyclic AMP + Diphosphate (R00089, EC 4.6.1.1). Catalysed by adenylate cyclase: RN08_1413, RN08_1798, RN08_4018.
3',5'-Cyclic AMP <=> AMP. 3',5'-Cyclic AMP + H2O <=> AMP (R00191, EC 3.1.4.53). Catalysed by 3',5'-cyclic-AMP phosphodiesterase: RN08_0897.
dATP <=> dADP. dATP + Pyruvate <=> dADP + Phosphoenolpyruvate (R01138, EC 2.7.1.40). Catalysed by pyruvate kinase: RN08_1790.
dADP <=> dAMP. ATP + dAMP <=> ADP + dADP (R01547, EC 2.7.4.3). Catalysed by adenylate kinase: RN08_0814.
Deoxyadenosine <=> Deoxyinosine. Deoxyadenosine + H2O <=> Deoxyinosine + Ammonia (R02556, EC 3.5.4.4). Catalysed by adenosine deaminase: RN08_3656.
Deoxyadenosine <=> Adenine. Deoxyadenosine + Orthophosphate <=> Adenine + 2-Deoxy-D-ribose 1-phosphate (R02557, EC 2.4.2.1). Catalysed by purine-nucleoside phosphorylase: RN08_3648.
Sulfite <=> Sulfate. Sulfite + Oxygen + H2O <=> Sulfate + Hydrogen peroxide (R00533, EC 1.8.3.1). Catalysed by sulfite oxidase: RN08_1952.
Methanethiol <=> Dimethyl sulfide. S-Adenosyl-L-methionine + Methanethiol <=> S-Adenosyl-L-homocysteine + Dimethyl sulfide (R11546, EC 2.1.1.334). Catalysed by methanethiol S-methyltransferase: RN08_3574.
Cob(I)yrinate a,c diamide <=> Adenosyl cobyrinate a,c diamide. Cob(I)yrinate a,c diamide + ATP <=> Adenosyl cobyrinate a,c diamide + Triphosphate (R05220, EC 2.5.1.17). Catalysed by cob(I)alamin adenosyltransferase: RN08_1471; cob(I)alamin adenosyltransferase: RN08_3140.
1-(5'-Phosphoribosyl)-5-amino-4-imidazolecarboxamide <=> 5-Amino-4-imidazolecarboxyamide. 1-(5'-Phosphoribosyl)-5-amino-4-imidazolecarboxamide + Diphosphate <=> 5-Amino-4-imidazolecarboxyamide + 5-Phospho-alpha-D-ribose 1-diphosphate (R04378, EC 2.4.2.7). Catalysed by adenine phosphoribosyltransferase: RN08_2864.
Inosine <=> Hypoxanthine. Inosine + H2O <=> Hypoxanthine + D-Ribose (R01770, EC 3.2.2.1). Catalysed by purine nucleosidase: RN08_3743.
Hypoxanthine <=> Deoxyinosine. Deoxyinosine + Orthophosphate <=> Hypoxanthine + 2-Deoxy-D-ribose 1-phosphate (R02748, EC 2.4.2.1). Catalysed by purine-nucleoside phosphorylase: RN08_3648.
IMP <=> Hypoxanthine. IMP + Diphosphate <=> Hypoxanthine + 5-Phospho-alpha-D-ribose 1-diphosphate (R01132, EC 2.4.2.8). Catalysed by hypoxanthine phosphoribosyltransferase: RN08_3997.
IMP <=> GMP. IMP + Ammonia + NADP+ <=> GMP + NADPH + H+ (R01134, EC 1.7.1.7). Catalysed by GMP reductase: RN08_2048.
Dimethylallyl diphosphate <=> tRNA containing 6-isopentenyladenosine. Dimethylallyl diphosphate + tRNA adenine <=> Diphosphate + tRNA containing 6-isopentenyladenosine (R01122, EC 2.5.1.75). Catalysed by tRNA dimethylallyltransferase: RN08_3012.
3-Methyl-2-oxobutanoic acid <=> L-Valine. L-Valine + Pyruvate <=> 3-Methyl-2-oxobutanoic acid + L-Alanine (R01215, EC 2.6.1.66). Catalysed by alanine-synthesizing transaminase: RN08_0379.
3-Methyl-2-oxobutanoic acid <=> [Dihydrolipoyllysine-residue (2-methylpropanoyl)transferase] S-(2-methylpropanoyl)dihydrolipoyllysine. 3-Methyl-2-oxobutanoic acid + Enzyme N6-(lipoyl)lysine <=> [Dihydrolipoyllysine-residue (2-methylpropanoyl)transferase] S-(2-methylpropanoyl)dihydrolipoyllysine + CO2 (R01701, EC 1.2.4.4). Catalysed by 2-oxoisovalerate dehydrogenase E1 component subunit alpha: RN08_2768; 2-oxoisovalerate dehydrogenase E1 component subunit beta: RN08_2767.
2-Oxobutanoate <=> 2-(alpha-Hydroxypropyl)thiamine diphosphate. 2-Oxobutanoate + Thiamin diphosphate <=> 2-(alpha-Hydroxypropyl)thiamine diphosphate + CO2 (R10996, EC 1.2.4.4). Catalysed by 2-oxoisovalerate dehydrogenase E1 component subunit alpha: RN08_2768; 2-oxoisovalerate dehydrogenase E1 component subunit beta: RN08_2767.
2-(alpha-Hydroxypropyl)thiamine diphosphate <=> Enzyme N6-(S-propyldihydrolipoyl)lysine. 2-(alpha-Hydroxypropyl)thiamine diphosphate + Enzyme N6-(lipoyl)lysine <=> Enzyme N6-(S-propyldihydrolipoyl)lysine + Thiamin diphosphate (R10997, EC 1.2.4.4). Catalysed by 2-oxoisovalerate dehydrogenase E1 component subunit alpha: RN08_2768; 2-oxoisovalerate dehydrogenase E1 component subunit beta: RN08_2767.
(S)-3-Methyl-2-oxopentanoic acid <=> [Dihydrolipoyllysine-residue (2-methylpropanoyl)transferase] S-(2-methylbutanoyl)dihydrolipoyllysine. (S)-3-Methyl-2-oxopentanoic acid + Enzyme N6-(lipoyl)lysine <=> [Dihydrolipoyllysine-residue (2-methylpropanoyl)transferase] S-(2-methylbutanoyl)dihydrolipoyllysine + CO2 (R04225, EC 1.2.4.4). Catalysed by 2-oxoisovalerate dehydrogenase E1 component subunit alpha: RN08_2768; 2-oxoisovalerate dehydrogenase E1 component subunit beta: RN08_2767.
(S)-2-Methylbutanoyl-CoA <=> [Dihydrolipoyllysine-residue (2-methylpropanoyl)transferase] S-(2-methylbutanoyl)dihydrolipoyllysine. (S)-2-Methylbutanoyl-CoA + Enzyme N6-(dihydrolipoyl)lysine <=> CoA + [Dihydrolipoyllysine-residue (2-methylpropanoyl)transferase] S-(2-methylbutanoyl)dihydrolipoyllysine (R03174, EC 2.3.1.168). Catalysed by 2-oxoisovalerate dehydrogenase E2 component (dihydrolipoyl transacylase): RN08_2766.
D-Fructose 1-phosphate <=> Glycerone phosphate. D-Fructose 1-phosphate <=> Glycerone phosphate + D-Glyceraldehyde (R02568, EC 4.1.2.13). Catalysed by fructose-bisphosphate aldolase, class II: RN08_0408.
beta-D-Glucose <=> beta-D-Glucose 6-phosphate. ATP + beta-D-Glucose <=> ADP + beta-D-Glucose 6-phosphate (R01600, EC 2.7.1.2). Catalysed by glucokinase: RN08_0725.
beta-D-Glucose <=> beta-D-Glucose 6-phosphate. Polyphosphate + beta-D-Glucose <=> Polyphosphate + beta-D-Glucose 6-phosphate (R02187, EC 2.7.1.63). Catalysed by polyphosphate glucokinase: RN08_2987.
CTP <=> CMP. CTP + H2O <=> CMP + Diphosphate (R00515, EC 3.6.1.9, 3.6.1.-). Catalysed by nucleoside triphosphate diphosphatase: RN08_1141; nucleoside triphosphate pyrophosphatase: RN08_3621.
Cytidine <=> Uridine. Cytidine + H2O <=> Uridine + Ammonia (R01878, EC 3.5.4.5). Catalysed by cytidine deaminase: RN08_3658.
CDP <=> CMP. ATP + CMP <=> ADP + CDP (R00512, EC 2.7.4.25). Catalysed by CMP/dCMP kinase: RN08_1902.
dUDP <=> dUMP. ATP + dUMP <=> ADP + dUDP (R02098, EC 2.7.4.9). Catalysed by dTMP kinase: RN08_3583.
(S)-5-Amino-3-oxohexanoic acid <=> L-3-Aminobutyryl-CoA. (S)-5-Amino-3-oxohexanoic acid + Acetyl-CoA <=> L-3-Aminobutyryl-CoA + Acetoacetate (R10564, EC 2.3.1.247). Catalysed by 3-keto-5-aminohexanoate cleavage enzyme: RN08_1908.
D-Proline <=> 1-Pyrroline-2-carboxylate. D-Proline + Oxygen <=> 1-Pyrroline-2-carboxylate + Hydrogen peroxide (R02894, EC 1.4.3.3). Catalysed by D-amino-acid oxidase: RN08_2116.
L-Serine <=> Dehydroalanine. L-Serine <=> Dehydroalanine + H2O (R00590, EC 4.3.1.17). Catalysed by L-serine dehydratase: RN08_0081.
L-Serine <=> 5,10-Methylenetetrahydromethanopterin. L-Serine + 5,6,7,8-Tetrahydromethanopterin <=> 5,10-Methylenetetrahydromethanopterin + Glycine + H2O (R09099, EC 2.1.2.1). Catalysed by glycine hydroxymethyltransferase: RN08_0083, RN08_1228.
